Cardiolipin Biosynthesis CL(10:0/12:0/22:1(11Z)/28:1(11Z)) (PW003963)

Organism: Saccharomyces cerevisiae S288C
Source: YMDB

Proteins:
Probable 1-acyl-sn-glycerol-3-phosphate acyltransferase (SLC1, YDL052C, P33333); Glycerol-3-phosphate O-acyltransferase 1 (GPT1, YBL011W, P32784); Glycerol-3-phosphate O-acyltransferase 2 (GPT2, YKR067W, P36148); Lysophospholipid acyltransferase (ALE1, YOR175C, Q08548); CDP-diacylglycerol--glycerol-3-phosphate 3-phosphatidyltransferase (PGS1, YCL004W, P25578); Phosphatidate cytidylyltransferase (CDS1, YBR029C, P38221); Cardiolipin synthase (CRD1, YDL142C, Q07560); Lipase 5 (TGL5, YOR081C, Q12043); Lipase 4 (TGL4, YKR089C, P36165); Phosphatidylglycerophosphatase GEP4, mitochondrial (GEP4, YHR100C, P38812); Taz1p (N1NWI7); Cld1p (N1P9W4); Mitochondrial distribution and morphology protein 35 (MDM35, YKL053C-A, O60200); Mitochondrial distribution and morphology protein 10 (MDM10, YAL010C, P18409); Maintenance of mitochondrial morphology protein 1 (MMM1, YLL006W, P41800); Mitochondrial distribution and morphology protein 34 (MDM34, YGL219C, P53083); Phosphatidate cytidylyltransferase, mitochondrial (TAM41, YGR046W, P53230); Protein UPS1, mitochondrial (UPS1, YLR193C, Q05776); Lysophosphatidic acid:oleoyl-CoA acyltransferase 1 (LOA1, YPR139C, Q06508); Mitochondrial distribution and morphology protein 12 (MDM12, YOL009C, Q92328)

Metabolites:
Coenzyme A; Glycerol 3-phosphate; Pyrophosphate; LPA(16:0/0:0); Cytidine triphosphate; Palmityl-CoA; Dihydroxyacetone phosphate; Cytidine monophosphate; NADPH; NADP; hexadec-2-enoyl-CoA; palmitoyl-CoA; hydron; water; phosphate; PA(16:0/16:1(9Z)); CL(10:0/12:0/22:1(11Z)/28:1(11Z)); 1-MLCL(0:0/16:0/16:0/16:0); 2-MLCL(16:0/16:0/16:0/0:0); CDP-DG(10:0/12:0); CDP-DG(16:0/16:0); PA(10:0/12:0); PGP(16:0/16:0); PG(16:0/16:0); Glycerone phosphate

Reactions of these enzymes among the pathway's metabolites:
1. CDP-DG(16:0/16:0) + Glycerol 3-phosphate => PGP(16:0/16:0) + hydron + Cytidine monophosphate; enzyme: CDP-diacylglycerol--glycerol-3-phosphate 3-phosphatidyltransferase (PGS1)
2. PGP(16:0/16:0) + water => phosphate + PG(16:0/16:0); enzyme: Phosphatidylglycerophosphatase GEP4, mitochondrial (GEP4)
3. PG(16:0/16:0) + CDP-DG(16:0/16:0) => Cytidine monophosphate + Hydrogen Ion + CL(10:0/12:0/22:1(11Z)/28:1(11Z)); enzyme: Cardiolipin synthase (CRD1)
4. CL(10:0/12:0/22:1(11Z)/28:1(11Z)) => 1-MLCL(0:0/16:0/16:0/16:0); enzyme: Cld1p (N1P9W4)
5. PA(10:0/12:0) + Hydrogen Ion + Cytidine triphosphate => Pyrophosphate + CDP-DG(10:0/12:0); enzyme: Phosphatidate cytidylyltransferase (CDS1), Phosphatidate cytidylyltransferase, mitochondrial (TAM41)
6. CDP-DG(10:0/12:0) + Glycerol 3-phosphate => PGP(16:0/16:0) + Hydrogen Ion + Cytidine monophosphate; enzyme: CDP-diacylglycerol--glycerol-3-phosphate 3-phosphatidyltransferase (PGS1)
7. 2-MLCL(16:0/16:0/16:0/0:0) => CL(10:0/12:0/22:1(11Z)/28:1(11Z)); enzyme: Taz1p (N1NWI7)